Exchange and demand reactions in Levilactobacillus brevis
Subsystem of Lactobacillus brevis strain A (Tjmoutinho/Lactobacillus), a genome-scale metabolic model of Levilactobacillus brevis. It holds 103 reactions.

Boundary reactions, extracellular, both ways: H+; L-methionine R-oxide; Pb; Glycine; L-alanylglycine; ala-L-Thr-L; ala-L-glu-L; Salicin; Cd2+; GLUM; D-Fructose; H2O; Cu2+; Glycerol-3-phosphate; L-Arabinose; D-Mannitol; Cys-Gly; GLCN; NH3; L-Arginine; Ornithine; Ni2+; Maltose; Nicotinamide ribonucleotide; Glycerol; Gly-Met; Phosphate; L-Methionine; Choline sulfate; Zn2+; Choline; ala-L-asp-L; D-Glucose; Sucrose; Dulcose; 2-keto-3-deoxygluconate; Gly-Phe; D-Serine; L-Glutamate; GABA; L-Serine; Xylose; D-Methionine; L-Aspartate; N-Acetyl-D-glucosamine; Butyro-betaine; Gly-Cys; Ursin; XAN; Gly-Gln; Allantoin; Riboflavin; Sorbitol; D-Alanine; Galactose; Cytosine; Mg; D-Mannose; Thiamin; L-Lysine; BET; Gly-Tyr; fe3; Na+; Mn2+; Co2+; ARSENOBETAINE; L-Methionine S-oxide; Hg2+; Ala-Leu; gly-asp-L; TRHL; HYXN; crotonobetaine; gly-pro-L; Gly-Leu; O2; gly-glu-L; Ala-Gln; Uracil; L-Glutamine; met-L-ala-L; gly-asn-L; K+; LACT; Ala-His; CO2; Palmitate; Ca2+; Folate; Spermidine; meso-2,6-Diaminopimelate; CoA; L-Isoleucine; ocdca; L-Valine; Menaquinone 7; Propionate; Heme; Cl-; L-Tryptophan; Putrescine.
Boundary reactions, cytosol, both ways: Biomass.